Gut microbiome atlas model msp_1311: Glycolysis / Gluconeogenesis
Organism: Methanosphaera stadtmanae (metagenomic species pangenome msp_1311)
17 reactions.
The model file names no subsystems; reactions are grouped by the subsystem or pathway that their identifiers have in BiGG, VMH, KEGG or MetaCyc, so a group may be only a fragment of its pathway.

- ATP + CoA + Acetate + H+ → PPi + AMP + Acetyl-CoA in the cytosol. Acetate:CoA ligase (AMP-forming) (EC 6.2.1.1), no gene assigned.
- 2-Phospho-D-glycerate ⇌ H2O + Phosphoenolpyruvate in the cytosol. 2-Phospho-D-glycerate hydro-lyase (EC 4.2.1.11), no gene assigned.
- ADP + Phosphoenolpyruvate → ATP + Pyruvate in the cytosol. ATP:pyruvate O2-phosphotransferase (EC 2.7.1.40), no gene assigned.
- Pyruvate + TPP + H+ → CO2 + 2-Hydroxyethyl-ThPP in the cytosol. pyruvate:thiamin diphosphate acetaldehydetransferase (EC 1.2.4.1, 2.2.1.6, 4.1.1.1), no gene assigned.
- CoA + Pyruvate + 2 Oxidizedferredoxin → CO2 + Acetyl-CoA + 2 H+ + 2 Reducedferredoxin in the cytosol. pyruvate:ferredoxin 2-oxidoreductase (CoA-acetylating) (EC 1.2.7.1), no gene assigned.
- NADP + Ethanol ⇌ NADPH + H+ + Acetaldehyde in the cytosol. Ethanol:NADP+ oxidoreductase (EC 1.1.1.2, 1.1.1.71), no gene assigned.
- Glucose-1-phosphate ⇌ D-glucose-6-phosphate in the cytosol. alpha-D-Glucose 1-phosphate 1,6-phosphomutase (EC 5.4.2.2, 5.4.2.5), no gene assigned.
- D-glucose-6-phosphate ⇌ beta-D-Glucose 6-phosphate in the cytosol. alpha-D-Glucose 6-phosphate ketol-isomerase (EC 5.1.3.15, 5.3.1.9), no gene assigned.
- beta-D-Glucose 6-phosphate ⇌ D-fructose-6-phosphate in the cytosol. beta-D-Glucose 6-phosphate ketol-isomerase (EC 5.3.1.9), no gene assigned.
- Glyceraldehyde3-phosphate ⇌ Glycerone-phosphate in the cytosol. D-Glyceraldehyde-3-phosphate ketol-isomerase (EC 5.3.1.1), no gene assigned.
- NAD + Phosphate + Glyceraldehyde3-phosphate ⇌ NADH + 1,3-Bisphospho-D-glycerate in the cytosol. D-Glyceraldehyde-3-phosphate:NAD+ oxidoreductase(phosphorylating) (EC 1.2.1.12, 1.2.1.13, 1.2.1.59), no gene assigned.
- NADP + Phosphate + Glyceraldehyde3-phosphate ⇌ NADPH + 1,3-Bisphospho-D-glycerate in the cytosol. D-Glyceraldehyde-3-phosphate:NADP+ oxidoreductase(phosphorylating) (EC 1.2.1.12, 1.2.1.13, 1.2.1.59), no gene assigned.
- ADP + 1,3-Bisphospho-D-glycerate → ATP + H+ + 3-Phosphoglycerate in the cytosol. ATP:3-phospho-D-glycerate 1-phosphotransferase (EC 2.7.2.3), no gene assigned.
- 2-Phospho-D-glycerate ⇌ 3-Phosphoglycerate in the cytosol. 2-Phospho-D-glycerate 2,3-phosphomutase (EC 5.4.2.1, 5.4.2.4), no gene assigned.
- ATP + beta-D-Glucose → ADP + beta-D-Glucose 6-phosphate in the cytosol. ATP:D-glucose 6-phosphotransferase (EC 2.7.1.1, 2.7.1.2), no gene assigned.
- H2O + Arbutin-6P → Quinol + beta-D-Glucose 6-phosphate in the cytosol. Arbutin 6-phosphate glucohydrolase (EC 3.2.1.86), no gene assigned.
- H2O + Salicin-6P → beta-D-Glucose 6-phosphate + Saligenin in the cytosol. Salicin 6-phosphate glucohydrolase (EC 3.2.1.86), no gene assigned.